AGORA2 Providencia alcalifaciens RIMD 1656011: Terpenoid backbone biosynthesis
Organism: Providencia alcalifaciens RIMD 1656011
13 reactions and 8 genes.
Reactions are grouped by the subsystem they have in other AGORA2 strains.

1. 1-deoxy-D-xylulose 5-phosphate synthase, EC 4.1.3.37
   Glyceraldehyde 3-phosphate + H+ + Pyruvate -> CO2 + 1-deoxy-D-xylulose 5-phosphate  (cytoplasm)
   Genes: HMPREF1565_RS08675

2. 1-deoxy-D-xylulose reductoisomerase, reversible, EC 1.1.1.267
   1-deoxy-D-xylulose 5-phosphate + H+ + NADPH <-> 2-C-methyl-D-erythritol 4-phosphate + NADP+  (cytoplasm)
   Genes: HMPREF1565_RS15800

3. 2-C-methyl-D-erythritol 4-phosphate cytidylyltransferase, EC 2.7.7.60
   2-C-methyl-D-erythritol 4-phosphate + CTP + H+ -> 4-(cytidine 5-diphospho)-2-C-methyl-D-erythritol + Diphosphate  (cytoplasm)
   Genes: HMPREF1565_RS11885

4. 4-(cytidine 5-diphospho)-2-C-methyl-D-erythritol kinase, EC 2.7.1.148
   4-(cytidine 5-diphospho)-2-C-methyl-D-erythritol + ATP -> 2-phospho-4-(cytidine 5-diphospho)-2-C-methyl-D-erythritol + ADP + H+  (cytoplasm)
   Genes: HMPREF1565_RS15315

5. 2-C-methyl-D-erythritol 2,4-cyclodiphosphate synthase, EC 4.6.1.12
   2-phospho-4-(cytidine 5-diphospho)-2-C-methyl-D-erythritol -> 2-C-methyl-D-erythritol 2,4-cyclodiphosphate + CMP  (cytoplasm)
   Genes: HMPREF1565_RS11880

6. 2C-methyl-D-erythritol 2,4 cyclodiphosphate dehydratase, EC 1.17.7.1
   2-C-methyl-D-erythritol 2,4-cyclodiphosphate + NADH -> 1-hydroxy-2-methyl-2-(E)-butenyl 4-diphosphate + H2O + NAD+  (cytoplasm)

7. 1-hydroxy-2-methyl-2-(E)-butenyl 4-diphosphate reductase (dmpp), EC 1.17.1.2
   1-hydroxy-2-methyl-2-(E)-butenyl 4-diphosphate + H+ + NADH -> Dimethylallyl diphosphate + H2O + NAD+  (cytoplasm)
   Genes: HMPREF1565_RS08895

8. isopentenyl-diphosphateNAD(P)+ oxidoreductase, EC 1.17.1.2
   1-hydroxy-2-methyl-2-(E)-butenyl 4-diphosphate + H+ + NADPH -> H2O + Isopentenyl diphosphate + NADP+  (cytoplasm)
   Genes: HMPREF1565_RS08895

9. geranylgeranyltranstransferase, EC 2.5.1.81
   2-trans,6-trans,10-trans-geranylgeranyl diphosphate(3-) + Isopentenyl diphosphate -> all-trans-Pentaprenyl diphosphate + Diphosphate  (cytoplasm)
   Genes: HMPREF1565_RS17975

10. trans-pentaprenyltranstransferase, EC 2.5.1.90
   Isopentenyl diphosphate + all-trans-Pentaprenyl diphosphate -> all-trans-Hexaprenyl diphosphate + Diphosphate  (cytoplasm)
   Genes: HMPREF1565_RS17975

11. trans-hexaprenyltranstransferase, EC 2.5.1.30
   all-trans-Hexaprenyl diphosphate + Isopentenyl diphosphate -> all-trans-Heptaprenyl diphosphate + Diphosphate  (cytoplasm)
   Genes: HMPREF1565_RS17975

12. di-trans,poly-cis-Decaprenyl-diphosphate:isopentenyl-diphosphate, EC 2.5.1.31
   7 Isopentenyl diphosphate + trans,trans,cis-Geranylgeranyl diphosphate -> 7 Diphosphate + Undecaprenyl diphosphate  (cytoplasm)

13. solanesyl-diphosphate:4-hydroxybenzoate nonaprenyltransferase
   4-hydroxybenzoate + all-trans-Nonaprenyl diphosphate; solanesyl diphosphate <-> Nonaprenyl-4-hydroxybenzoate + Diphosphate  (cytoplasm)
   Genes: HMPREF1565_RS03090